Cholesterol metabolism in Escherichia coli KTE2
Subsystem of AGORA2 Escherichia coli KTE2, a genome-scale metabolic model of Escherichia coli KTE2, version 2.01. It holds 4 reactions and 3 genes.

1. Dimethylallyltranstransferase (DMATT), EC 2.5.1.1
   Dimethylallyl diphosphate + Isopentenyl diphosphate => Geranyl diphosphate + Diphosphate  (cytosol)
   Genes: WCA_RS15490 and unknown genes and WCA_RS00390

2. Geranyltranstransferase (GRTT), EC 2.5.1.10
   Geranyl diphosphate + Isopentenyl diphosphate => Farnesyl diphosphate + Diphosphate  (cytosol)
   Genes: (WCA_RS15490 and unknown genes and WCA_RS00390) or WCA_RS15490

3. Farnesyltranstransferase (FRTT), EC 2.5.1.29
   Farnesyl diphosphate + Isopentenyl diphosphate => 2-trans,6-trans,10-trans-geranylgeranyl diphosphate(3-) + Diphosphate  (cytosol)
   Genes: WCA_RS00390

4. Farnesyltranstransferase (Trans, Trans, Cis-Geranylgeranyl Diphosphate-Generating) (FT), EC 2.5.1.-
   Farnesyl diphosphate + Isopentenyl diphosphate => Diphosphate + trans,trans,cis-Geranylgeranyl diphosphate  (cytosol)
   Genes: WCA_RS16885